Pathway: Pantothenate and CoA biosynthesis - Enterobacter sp. DSM 30060
KEGG pathway ens00770
Organism: Enterobacter sp. DSM 30060 (Prokaryotes > Bacteria > Enterobacteria > Enterobacter)
Projected from a reference pathway through KEGG orthologs, so not all of it need apply to this organism.
Class: Metabolism > Metabolism of cofactors and vitamins

Pantothenate biosynthesis, valine/L-aspartate => pantothenate (module M00119, complete in this genome)
1. L-Valine <=> 3-Methyl-2-oxobutanoic acid. L-Valine + 2-Oxoglutarate <=> 3-Methyl-2-oxobutanoic acid + L-Glutamate (R01214, EC 2.6.1.42). Catalysed by branched-chain amino acid aminotransferase: ilvE (HWQ15_07370).
2. 3-Methyl-2-oxobutanoic acid => 2-Dehydropantoate. 5,10-Methylenetetrahydrofolate + 3-Methyl-2-oxobutanoic acid + H2O <=> Tetrahydrofolate + 2-Dehydropantoate (R01226, EC 2.1.2.11). Catalysed by 3-methyl-2-oxobutanoate hydroxymethyltransferase: panB (HWQ15_12350).
3. 2-Dehydropantoate <=> (R)-Pantoate. (R)-Pantoate + NADP+ <=> 2-Dehydropantoate + NADPH + H+ (R02472, EC 1.1.1.169). Catalysed by 2-dehydropantoate 2-reductase: panE (HWQ15_13390), HWQ15_14075.
4. New starting compound: L-Aspartate => beta-Alanine. L-Aspartate <=> beta-Alanine + CO2 (R00489, EC 4.1.1.11). Catalysed by aspartate 1-decarboxylase: panD (HWQ15_12340).
5. (R)-Pantoate + beta-Alanine => Pantothenate. ATP + (R)-Pantoate + beta-Alanine <=> AMP + Diphosphate + Pantothenate (R02473, EC 6.3.2.1). Catalysed by pantoate--beta-alanine ligase: panC (HWQ15_12345).

Coenzyme A biosynthesis, pantothenate => CoA (module M00120, complete in this genome)
1. Pantothenate => D-4'-Phosphopantothenate. ATP + Pantothenate <=> ADP + D-4'-Phosphopantothenate (R03018, EC 2.7.1.33). Catalysed by type I pantothenate kinase: coaA (HWQ15_09520).
2. D-4'-Phosphopantothenate => (R)-4'-Phosphopantothenoyl-L-cysteine. CTP + D-4'-Phosphopantothenate + L-Cysteine <=> CMP + Diphosphate + (R)-4'-Phosphopantothenoyl-L-cysteine (R04231, EC 6.3.2.5). Catalysed by phosphopantothenoylcysteine decarboxylase / phosphopantothenate---cysteine ligase: coaBC (HWQ15_08960).
3. (R)-4'-Phosphopantothenoyl-L-cysteine => Pantetheine 4'-phosphate. (R)-4'-Phosphopantothenoyl-L-cysteine <=> Pantetheine 4'-phosphate + CO2 (R03269, EC 4.1.1.36). Catalysed by phosphopantothenoylcysteine decarboxylase / phosphopantothenate---cysteine ligase: coaBC.
4. Pantetheine 4'-phosphate <=> Dephospho-CoA. ATP + Pantetheine 4'-phosphate <=> Diphosphate + Dephospho-CoA (R03035, EC 2.7.7.3). Catalysed by pantetheine-phosphate adenylyltransferase: coaD (HWQ15_08985).
5. Dephospho-CoA => CoA. ATP + Dephospho-CoA <=> ADP + CoA (R00130, EC 2.7.1.24). Catalysed by dephospho-CoA kinase: coaE (HWQ15_12150).

Further reactions
- Pantetheine 4'-phosphate <=> Dephospho-CoA. Dephospho-CoA + H2O <=> Pantetheine 4'-phosphate + AMP (R03036, EC 3.6.1.9). Catalysed by nucleoside triphosphate diphosphatase: mazG (HWQ15_03320).
- CoA + Apo-[acyl-carrier protein] => Acyl-carrier protein + Adenosine 3',5'-bisphosphate. CoA + Apo-[acyl-carrier protein] <=> Adenosine 3',5'-bisphosphate + Acyl-carrier protein (R01625, EC 2.7.8.7, 2.7.8.-). Catalysed by holo-[acyl-carrier protein] synthase: HWQ15_02245; enterobactin synthetase component D / holo-[acyl-carrier protein] synthase: entD (HWQ15_14230); 4'-phosphopantetheinyl transferase: acpT (HWQ15_06710).
- Acyl-carrier protein => Pantetheine 4'-phosphate + Apo-[acyl-carrier protein]. Acyl-carrier protein + H2O <=> Pantetheine 4'-phosphate + Apo-[acyl-carrier protein] (R01623, EC 3.1.4.14). Catalysed by acyl carrier protein phosphodiesterase: acpH (HWQ15_13290).
- Pyruvate => (S)-2-Acetolactate. (S)-2-Acetolactate + CO2 <=> 2 Pyruvate (R00226, EC 2.2.1.6). Catalysed by acetolactate synthase I/II/III large subunit: HWQ15_04015, HWQ15_07380, ilvB (HWQ15_08345), ilvI (HWQ15_12030), alsS (HWQ15_14160); acetolactate synthase I/III small subunit: ilvN (HWQ15_08350), ilvN (HWQ15_12035); acetolactate synthase II small subunit: ilvM (HWQ15_07375).
- (S)-2-Acetolactate => (R)-2,3-Dihydroxy-3-methylbutanoate. (R)-2,3-Dihydroxy-3-methylbutanoate + NADP+ <=> (S)-2-Acetolactate + NADPH + H+ (R04439, EC 1.1.1.86). Catalysed by ketol-acid reductoisomerase: ilvC (HWQ15_07350).
- (R)-2,3-Dihydroxy-3-methylbutanoate => 3-Methyl-2-oxobutanoic acid. (R)-2,3-Dihydroxy-3-methylbutanoate <=> 3-Methyl-2-oxobutanoic acid + H2O (R04441, EC 4.2.1.9). Catalysed by dihydroxy-acid dehydratase: ilvD (HWQ15_07365).
- Pantetheine => Pantetheine 4'-phosphate. ATP + Pantetheine <=> ADP + Pantetheine 4'-phosphate (R02971, EC 2.7.1.33). Catalysed by type I pantothenate kinase: coaA.
- N-((R)-Pantothenoyl)-L-cysteine => (R)-4'-Phosphopantothenoyl-L-cysteine. ATP + N-((R)-Pantothenoyl)-L-cysteine <=> ADP + (R)-4'-Phosphopantothenoyl-L-cysteine (R04391, EC 2.7.1.33). Catalysed by type I pantothenate kinase: coaA.

Other genes on the map
- /: holo-[acyl-carrier protein] synthase [EC:6.3.2.14 2.7.8.7]

Modules complete in this genome
- Valine/isoleucine biosynthesis, pyruvate => valine / 2-oxobutanoate => isoleucine (M00019)
- Pantothenate biosynthesis, valine/L-aspartate => pantothenate (M00119)
- Coenzyme A biosynthesis, pantothenate => CoA (M00120)
